One subsystem of AGORA2 Enterococcus faecium EnGen0312, a genome-scale metabolic model of Enterococcus faecium EnGen0312, version 2.01: 9 reactions and 12 genes.

reaction | equation | compartment | EC | gene rule | PMID
Lysine biosynthesis AAA pathway 2/AcetylCoA to Lysine | N2-Acetyl-L-aminoadipyl-delta-phosphate + NADPH -> N2-Acetyl-L-aminoadipate semialdehyde + NADP+ + phosphate | cytosol | - | E6A31_RS02070 [WP_002286873.1] or UKQ_RS08780 | -
N2-(D-1-carboxylethyl)-L-lysine:NADP+ oxidoreductase (L-lysine-forming) | H2O + Lysopine + NADP+ <-> H+ + L-lysine + NADPH + Pyruvate | cytosol | - | WP_002296027.1 or UKQ_RS13850 | -
lysine decarboxylase | H+ + L-lysine -> 1,5-Diaminopentane + CO2 | cytosol | 4.1.1.18 | - | -
4-hydroxy-tetrahydrodipicolinate synthase | L-Aspartate 4-semialdehyde + Pyruvate <-> 4-hydroxy-tetrahydrodipicolinate + H2O + H+ | cytosol | - | 1158652.3.2409.peg or 1158652.3.2825.peg | -
4-hydroxy-tetrahydrodipicolinate reductase | 4-hydroxy-tetrahydrodipicolinate + H+ + NADH <-> H2O + NAD+ + 2,3,4,5-Tetrahydrodipicolinate | cytosol | - | 1158652.3.2408.peg | -
L,L-diaminopimelate aminotransferase (irreversible) | L-glutamate + H2O + H+ + 2,3,4,5-Tetrahydrodipicolinate -> LL-2,6-Diaminoheptanedioate + 2-Oxoglutarate | cytosol | - | 1158652.3.2407.peg | -
diaminopimelate epimerase | LL-2,6-Diaminoheptanedioate <-> meso-2,6-Diaminoheptanedioate | cytosol | 5.1.1.7 | UKQ_RS08800 or WP_002286881.1 | -
Acetyl-L,L-diaminopimelate aminotransferase | 2-Oxoglutarate + N6-Acetyl-LL-2,6-diaminoheptanedioate <-> N Acetyl L 2 amino 6 oxopimelate + L-glutamate | cytosol | 2.6.1.- | 1158652.3.2404.peg | -
N-acetyl-L,L-diaminopimelate deacetylase irreversible | H2O + N6-Acetyl-LL-2,6-diaminoheptanedioate -> LL-2,6-Diaminoheptanedioate + Acetate | cytosol | - | 1158652.3.2410_17.peg | -

Subsystem: Lysine metabolism